Terpenoid backbone biosynthesis in Alistipes onderdonkii DSM 19147
Subsystem of AGORA 1.03 Alistipes onderdonkii DSM 19147, a genome-scale metabolic model of Alistipes onderdonkii DSM 19147. It holds 13 reactions and 7 genes.

1. 1-deoxy-D-xylulose 5-phosphate synthase, EC 2.2.1.7
   Glyceraldehyde 3-phosphate + H+ + pyruvate → CO2 + 1-deoxy-D-xylulose 5-phosphate  (cytosol)
   Genes: 1120974.3.peg.1662

2. 1-deoxy-D-xylulose reductoisomerase, reversible
   1-deoxy-D-xylulose 5-phosphate + H+ + NADPH ⇌ 2-C-methyl-D-erythritol 4-phosphate + NADP+  (cytosol)
   Genes: g.29550.CDS.760

3. 2-C-methyl-D-erythritol 4-phosphate cytidylyltransferase, EC 2.7.7.60
   2-C-methyl-D-erythritol 4-phosphate + CTP + H+ → 4-(cytidine 5-diphospho)-2-C-methyl-D-erythritol + Diphosphate  (cytosol)
   Genes: g.29550.CDS.2882

4. 4-(cytidine 5-diphospho)-2-C-methyl-D-erythritol kinase, EC 2.7.1.148
   4-(cytidine 5-diphospho)-2-C-methyl-D-erythritol + ATP → 2-phospho-4-(cytidine 5-diphospho)-2-C-methyl-D-erythritol + ADP + H+  (cytosol)
   Genes: g.29550.CDS.2630

5. 2-C-methyl-D-erythritol 2,4-cyclodiphosphate synthase, EC 4.6.1.12
   2-phospho-4-(cytidine 5-diphospho)-2-C-methyl-D-erythritol → 2-C-methyl-D-erythritol 2,4-cyclodiphosphate + CMP  (cytosol)
   Genes: g.29550.CDS.2221

6. 2C-methyl-D-erythritol 2,4 cyclodiphosphate dehydratase
   2-C-methyl-D-erythritol 2,4-cyclodiphosphate + NADH → 1-hydroxy-2-methyl-2-(E)-butenyl 4-diphosphate + H2O + NAD+  (cytosol)
   Genes: g.29550.CDS.1938

7. 1-hydroxy-2-methyl-2-(E)-butenyl 4-diphosphate reductase (dmpp), EC 1.17.1.2
   1-hydroxy-2-methyl-2-(E)-butenyl 4-diphosphate + H+ + NADH → Dimethylallyl diphosphate + H2O + NAD+  (cytosol)
   Genes: g.29550.CDS.132

8. 4-hydroxy-3-methylbut-2-enyl diphosphate reductase (NADP), reversible
   1-hydroxy-2-methyl-2-(E)-butenyl 4-diphosphate + H+ + NADPH ⇌ Dimethylallyl diphosphate + H2O + NADP+  (cytosol)
   Genes: g.29550.CDS.132

9. 1-hydroxy-2-methyl-2-(E)-butenyl 4-diphosphate reductase (ipdp), EC 1.17.1.2
   1-hydroxy-2-methyl-2-(E)-butenyl 4-diphosphate + H+ + NADH → H2O + Isopentenyl diphosphate + NAD+  (cytosol)
   Genes: g.29550.CDS.132

10. all-trans-Heptaprenyltransferase
   all-trans-Heptaprenyl diphosphate + Isopentenyl diphosphate → all-trans-Octaprenyl diphosphate + Diphosphate  (cytosol)
   Genes: unknown gene

11. trans-hexaprenyltranstransferase, EC 2.5.1.-
   all-trans-Hexaprenyl diphosphate + Isopentenyl diphosphate → all-trans-Heptaprenyl diphosphate + Diphosphate  (cytosol)
   Genes: unknown gene

12. Hexaprenyl-pyrophosphate-synthase
   Farnesyl diphosphate + 3 Isopentenyl diphosphate → all-trans-Hexaprenyl diphosphate + 3 Diphosphate  (cytosol)
   Genes: unknown gene

13. isopentenyl-diphosphateNAD(P)+ oxidoreductase
   1-hydroxy-2-methyl-2-(E)-butenyl 4-diphosphate + H+ + NADPH → H2O + Isopentenyl diphosphate + NADP+  (cytosol)
   Genes: g.29550.CDS.132

Genes: g.29550.CDS.2630, g.29550.CDS.132, g.29550.CDS.760, 1120974.3.peg.1662, g.29550.CDS.1938, g.29550.CDS.2221, g.29550.CDS.2882